One subsystem of M_xanthus_model_V5_3 (BondonMickael/M_xanthus-E_coli-Predation), a genome-scale metabolic model of an organism or community that the file does not name: 3 reactions and 3 genes.
The model file names no subsystems; reactions are grouped by the subsystem or pathway that their identifiers have in BiGG, VMH, KEGG or MetaCyc, so a group may be only a fragment of its pathway.

- 1-4-Dihydroxy-2-naphthoate + Farnesylfarnesylgeraniol → 2-Demethylmenaquinol 8 + CO2 + PPi in the cytosol. 1,4-dihydroxy-2-naphthoate octaprenyltransferase (EC 2.5.1.74), encoded by MXAN_3530.
- 2-Demethylmenaquinol 8 + S-Adenosyl-L-methionine ⇌ S-Adenosyl-homocysteine + H+ + Menaquinol 8 in the cytosol. S-adenosylmethione:2-demthylmenaquinole methyltransferase (menaquinone 8) (EC 2.1.1.163), encoded by MXAN_3525.
- GTP + H2O → 7,8-Dihydroneopterin 3'-triphosphate + Formate in the cytosol. GTP 7,8-8,9-dihydrolase (EC 3.5.4.16), encoded by MXAN_2955.

Genes: MXAN_3530, MXAN_2955, MXAN_3525

Subsystem: superpathway of chorismate metabolism